filtered-Reactions.tbl (DriesClose/Validation-PaRMMoSaHN): L-arabinose degradation II
Organism: an organism or community that the file does not name
27 reactions and 7 genes.

- NAD + Glycerol <-> H+ + NADH + D-Glyceraldehyde in the cytosol. Glycerol:NAD+ oxidoreductase (EC 1.1.1.1), encoded by HFBJIN_01535 or HFBJIN_08875 or HFBJIN_09995 or HFBJIN_11365 or HFBJIN_12605 or HFBJIN_20295. KEGG R01036; MetaNetX MNXR95709.
- NADP + Glycerol <-> H+ + NADPH + D-Glyceraldehyde in the cytosol. Glycerol:NADP+ oxidoreductase (EC 1.1.1.21, 1.1.1.139), encoded by HFBJIN_09995 or HFBJIN_12605 or HFBJIN_20295. KEGG R01041; MetaNetX MNXR95711.
- NADP + Xylitol <-> H+ + NADPH + Xylose in the cytosol. Xylitol:NADP+ oxidoreductase (EC 1.1.1.21, 1.1.1.139), encoded by HFBJIN_09995 or HFBJIN_12605 or HFBJIN_20295. KEGG R01431; MetaNetX MNXR105261.
- NAD + L-Lyxitol <-> H+ + NADH + L-Arabinose in the cytosol. L-Arabitol:NAD+ 1-oxidoreductase (EC 1.1.1.21, 1.1.1.139), encoded by HFBJIN_09995 or HFBJIN_12605 or HFBJIN_20295. KEGG R01758; MetaNetX MNXR107157.
- NADP + L-Lyxitol <-> H+ + NADPH + L-Arabinose in the cytosol. L-Arabitol:NADP+ 1-oxidoreductase (EC 1.1.1.21, 1.1.1.139), encoded by HFBJIN_09995 or HFBJIN_12605 or HFBJIN_20295. KEGG R01759; MetaNetX MNXR107158.
- NADP + Sorbitol <-> H+ + NADPH + D-Glucose in the cytosol. D-Glucitol:NADP+ 1-oxidoreductase (EC 1.1.1.21, 1.1.1.139), encoded by HFBJIN_09995 or HFBJIN_12605 or HFBJIN_20295.
- NAD + L-Lyxitol <-> H+ + NADH + L-Lyxulose in the cytosol. L-arabinitol:NAD+ 4-oxidoreductase (L-xylulose-forming) (EC 1.1.1.12), encoded by HFBJIN_17465. MetaNetX MNXR95187.
- NADP + 1,2-Propanediol <-> H+ + NADPH + Lactaldehyde in the cytosol. Propane-1,2-diol:NAD+ 1-oxidoreductase (EC 1.1.1.21, 1.1.1.139), encoded by HFBJIN_09995 or HFBJIN_12605 or HFBJIN_20295. KEGG R02259, R02577; MetaNetX MNXR107414.
- NAD + Lactaldehyde <-> H+ + NADH + 2-Oxopropanal in the cytosol. Lactaldehyde:NAD+ 1-oxidoreductase (EC 1.1.1.21, 1.1.1.139), encoded by HFBJIN_09995 or HFBJIN_12605 or HFBJIN_20295. KEGG R02531, R10715; MetaNetX MNXR95715.
- NAD + D-Lactaldehyde <-> H+ + NADH + 2-Oxopropanal in the cytosol. (R)-Lactaldehyde:NAD+ oxidoreductase (EC 1.1.1.21, 1.1.1.139), encoded by HFBJIN_09995 or HFBJIN_12605. KEGG R02527; MetaNetX MNXR101008.
- NAD + L-Lactaldehyde <-> H+ + NADH + 2-Oxopropanal in the cytosol. Lactaldehyde:NAD+ 1-oxidoreductase (EC 1.1.1.21, 1.1.1.139), encoded by HFBJIN_09995 or HFBJIN_12605 or HFBJIN_20295.
- NAD + Alditol <-> H+ + NADH + Aldose in the cytosol. Alditol:NAD+ 1-oxidoreductase (EC 1.1.1.21, 1.1.1.139), encoded by HFBJIN_09995 or HFBJIN_12605 or HFBJIN_20295. KEGG R02819; MetaNetX MNXR107749.
- NADP + Alditol <-> H+ + NADPH + Aldose in the cytosol. Alditol:NADP+ 1-oxidoreductase (EC 1.1.1.21, 1.1.1.139), encoded by HFBJIN_09995 or HFBJIN_12605 or HFBJIN_20295. KEGG R02820; MetaNetX MNXR107750.
- H+ + NADH + Galactose <-> NAD + Dulcose in the cytosol. galactitol:NAD+ 1-oxidoreductase (EC 1.1.1.21, 1.1.1.139), encoded by HFBJIN_09995 or HFBJIN_12605 or HFBJIN_20295. KEGG R01093; MetaNetX MNXR106821.
- H+ + NADPH + Galactose <-> NADP + Dulcose in the cytosol. galactitol:NADP+ 1-oxidoreductase (EC 1.1.1.21, 1.1.1.139), encoded by HFBJIN_09995 or HFBJIN_12605 or HFBJIN_20295. KEGG R01095; MetaNetX MNXR100003.
- H+ + NADH + beta D-Galactose <-> NAD + Dulcose in the cytosol. galactitol:NAD+ 1-oxidoreductase (EC 1.1.1.21, 1.1.1.139), encoded by HFBJIN_09995 or HFBJIN_12605 or HFBJIN_20295.
- H+ + NADH + alpha-D-Galactose <-> NAD + Dulcose in the cytosol. galactitol:NAD+ 1-oxidoreductase (EC 1.1.1.21, 1.1.1.139), encoded by HFBJIN_09995 or HFBJIN_12605 or HFBJIN_20295.
- H+ + NADPH + beta D-Galactose <-> NADP + Dulcose in the cytosol. galactitol:NADP+ 1-oxidoreductase (EC 1.1.1.21, 1.1.1.139), encoded by HFBJIN_09995 or HFBJIN_12605 or HFBJIN_20295.
- H+ + NADPH + alpha-D-Galactose <-> NADP + Dulcose in the cytosol. galactitol:NADP+ 1-oxidoreductase (EC 1.1.1.21, 1.1.1.139), encoded by HFBJIN_09995 or HFBJIN_12605 or HFBJIN_20295.
- NADP + Xylitol <-> H+ + NADPH + alpha-D-Xylose in the cytosol. xylitol:NADP+ oxidoreductase (EC 1.1.1.21, 1.1.1.139), encoded by HFBJIN_09995 or HFBJIN_12605 or HFBJIN_20295.
- NADP + Xylitol <-> H+ + NADPH + beta-D-Xylose in the cytosol. xylitol:NADP+ oxidoreductase (EC 1.1.1.21, 1.1.1.139), encoded by HFBJIN_09995 or HFBJIN_12605 or HFBJIN_20295.
- NAD + L-Lyxitol <-> H+ + NADH + beta-L-Arabinose in the cytosol. L-Arabitol:NAD+ 1-oxidoreductase (EC 1.1.1.21, 1.1.1.139), encoded by HFBJIN_09995 or HFBJIN_12605 or HFBJIN_20295.
- NADP + L-Lyxitol <-> H+ + NADPH + beta-L-Arabinose in the cytosol. L-Arabitol:NADP+ 1-oxidoreductase (EC 1.1.1.21, 1.1.1.139), encoded by HFBJIN_09995 or HFBJIN_12605 or HFBJIN_20295.
- NAD + L-Lyxitol <-> H+ + NADH + alpha-L-Arabinose in the cytosol. L-Arabitol:NAD+ 1-oxidoreductase (EC 1.1.1.21, 1.1.1.139), encoded by HFBJIN_09995 or HFBJIN_12605 or HFBJIN_20295.
- NADP + L-Lyxitol <-> H+ + NADPH + alpha-L-Arabinose in the cytosol. L-Arabitol:NADP+ 1-oxidoreductase (EC 1.1.1.21, 1.1.1.139), encoded by HFBJIN_09995 or HFBJIN_12605 or HFBJIN_20295.
- NADP + (2S)-propane-1,2-diol <-> H+ + NADPH + L-Lactaldehyde in the cytosol. Propane-1,2-diol:NAD+ 1-oxidoreductase (EC 1.1.1.21, 1.1.1.139), encoded by HFBJIN_09995 or HFBJIN_12605 or HFBJIN_20295.
- NADP + (R)-1,2-Propanediol <-> H+ + NADPH + D-Lactaldehyde in the cytosol. Propane-1,2-diol:NAD+ 1-oxidoreductase (EC 1.1.1.21, 1.1.1.139), encoded by HFBJIN_09995 or HFBJIN_12605 or HFBJIN_20295.